A KEGG organism pathway
Organism: Acinetobacter bouvetii (Prokaryotes > Bacteria > other Gammaproteobacteria > Acinetobacter) (part 2 of 2)
Projected from a reference pathway through KEGG orthologs, so not all of it need apply to this organism.

Further reactions
Acyl-carrier protein + Malonyl-CoA <=> Malonyl-[acyl-carrier protein]. Malonyl-CoA + Acyl-carrier protein <=> CoA + Malonyl-[acyl-carrier protein] (R01626, EC 2.3.1.39). Catalysed by [acyl-carrier-protein] S-malonyltransferase: fabD (ACBO_07040).
Acetyl-CoA <=> Malonyl-CoA. ATP + Acetyl-CoA + HCO3- <=> ADP + Orthophosphate + Malonyl-CoA (R00742, EC 6.4.1.2). Catalysed by acetyl-CoA carboxylase, biotin carboxylase subunit: accC (ACBO_14990); acetyl-CoA carboxylase carboxyl transferase subunit alpha: accA (ACBO_25760); acetyl-CoA carboxylase carboxyl transferase subunit beta: accD (ACBO_06160); acetyl-CoA carboxylase biotin carboxyl carrier protein: accB (ACBO_15000).
Acetate <=> Acetyl-CoA. ATP + Acetate + CoA <=> AMP + Diphosphate + Acetyl-CoA (R00235, EC 6.2.1.1). Catalysed by acetyl-CoA synthetase: ACBO_18500, acsA2 (ACBO_29570).
Propanoyl-CoA + Acetyl-CoA <=> 2-Methylacetoacetyl-CoA. Propanoyl-CoA + Acetyl-CoA <=> CoA + 2-Methylacetoacetyl-CoA (R00927, EC 2.3.1.16). Catalysed by acetyl-CoA acyltransferase: fadA_2.
Acetaldehyde <=> Acetate. Acetaldehyde + NADP+ + H2O <=> Acetate + NADPH + H+ (R00711, EC 1.2.1.-). Catalysed by aldehyde dehydrogenase: aldA (ACBO_00940).
Malonyl-CoA <=> Dodecanoyl-[acyl-carrier protein]. Malonyl-CoA + Acetyl-CoA <=> Dodecanoyl-[acyl-carrier protein] (R11671). Catalysed by 3-oxoacyl-[acyl-carrier protein] reductase: fabG_1 (ACBO_05460), fabG_2 (ACBO_07050), ACBO_18960, ACBO_27230; enoyl-[acyl-carrier protein] reductase I: fabI (ACBO_26480); [acyl-carrier-protein] S-malonyltransferase: fabD.
L-Aspartate <=> Oxaloacetate. L-Aspartate + 2-Oxoglutarate <=> Oxaloacetate + L-Glutamate (R00355, EC 2.6.1.1). Catalysed by aspartate aminotransferase: aspC.
Pyruvate <=> Phosphoenolpyruvate. ATP + Pyruvate + H2O <=> AMP + Phosphoenolpyruvate + Orthophosphate (R00199, EC 2.7.9.2). Catalysed by pyruvate, water dikinase: ppsA (ACBO_18650).
Pyruvate <=> Acetyl-CoA. Pyruvate + CoA + NAD+ <=> Acetyl-CoA + CO2 + NADH + H+ (R00209, EC 1.2.1.104). Catalysed by pyruvate dehydrogenase E1 component: aceE (ACBO_29760); dihydrolipoyl dehydrogenase: pdhD, lpdG; pyruvate dehydrogenase E2 component (dihydrolipoyllysine-residue acetyltransferase): aceF (ACBO_29750).
Oxaloacetate <=> Phosphoenolpyruvate. GTP + Oxaloacetate <=> GDP + Phosphoenolpyruvate + CO2 (R00431, EC 4.1.1.32). Catalysed by phosphoenolpyruvate carboxykinase (GTP): pckG (ACBO_22690).
Oxaloacetate <=> Phosphoenolpyruvate. ITP + Oxaloacetate <=> IDP + Phosphoenolpyruvate + CO2 (R00726, EC 4.1.1.32). Catalysed by phosphoenolpyruvate carboxykinase (GTP): pckG.
Sinapyl alcohol <=> Syringyl lignin (R03919, EC 1.11.1.21). Catalysed by catalase-peroxidase: katG1 (ACBO_27570).
Dopamine <=> 3,4-Dihydroxyphenylacetaldehyde. Dopamine + H2O + Oxygen <=> 3,4-Dihydroxyphenylacetaldehyde + Ammonia + Hydrogen peroxide (R04300, EC 1.4.3.21). Catalysed by primary-amine oxidase: tynA (ACBO_09500).
(S)-4-Hydroxymandelate <=> 4-Hydroxyphenylglyoxylate. (S)-4-Hydroxymandelate + Oxygen <=> 4-Hydroxyphenylglyoxylate + Hydrogen peroxide (R06633, EC 1.1.3.46). Catalysed by 4-hydroxymandelate oxidase: ACBO_26740.
L-Tyrosine <=> 3-(4-Hydroxyphenyl)pyruvate. L-Tyrosine + 2-Oxoglutarate <=> 3-(4-Hydroxyphenyl)pyruvate + L-Glutamate (R00734, EC 2.6.1.1, 2.6.1.57, 2.6.1.9). Catalysed by aspartate aminotransferase: aspC; histidinol-phosphate aminotransferase: hisC, hisC2; aromatic-amino-acid transaminase: tyrB.
Coniferyl alcohol <=> Guaiacyl lignin (R02596, EC 1.11.1.21). Catalysed by catalase-peroxidase: katG1.
4-Coumaryl alcohol <=> p-Hydroxyphenyl lignin (R04007, EC 1.11.1.21). Catalysed by catalase-peroxidase: katG1.
Dimethylallyl diphosphate <=> tRNA containing 6-isopentenyladenosine. Dimethylallyl diphosphate + tRNA adenine <=> Diphosphate + tRNA containing 6-isopentenyladenosine (R01122, EC 2.5.1.75). Catalysed by tRNA dimethylallyltransferase: miaA (ACBO_19570).
Dimethylallyl diphosphate <=> 1-Hydroxy-2-methyl-2-butenyl 4-diphosphate. Dimethylallyl diphosphate + 2 Oxidized ferredoxin + H2O <=> 1-Hydroxy-2-methyl-2-butenyl 4-diphosphate + 2 Reduced ferredoxin + 2 H+ (R08210, EC 1.17.7.4). Catalysed by 4-hydroxy-3-methylbut-2-en-1-yl diphosphate reductase: ispH.
Menaquinone <=> Menaquinol. Menaquinone + H+ + NADH <=> Menaquinol + NAD+ (R02964, EC 1.6.5.2). Catalysed by NAD(P)H dehydrogenase (quinone): ACBO_04390, wrbA (ACBO_08840); NAD(P)H dehydrogenase (quinone): ACBO_20180.
Isochorismate <=> (2S,3S)-2,3-Dihydro-2,3-dihydroxybenzoate. Isochorismate + H2O <=> (2S,3S)-2,3-Dihydro-2,3-dihydroxybenzoate + Pyruvate (R03037, EC 3.3.2.1). Catalysed by bifunctional isochorismate lyase / aryl carrier protein: dhbB (ACBO_17330).
(2S,3S)-2,3-Dihydro-2,3-dihydroxybenzoate <=> 2,3-Dihydroxybenzoate. (2S,3S)-2,3-Dihydro-2,3-dihydroxybenzoate + NAD+ <=> 2,3-Dihydroxybenzoate + NADH + H+ (R01505, EC 1.3.1.28). Catalysed by 2,3-dihydro-2,3-dihydroxybenzoate dehydrogenase: entA (ACBO_17360).
2,3-Dihydroxybenzoate <=> Enterochelin. 6 ATP + 3 2,3-Dihydroxybenzoate + 3 L-Serine <=> Enterochelin + 6 AMP + 6 Diphosphate (R07644, EC 6.3.2.14). Catalysed by bifunctional isochorismate lyase / aryl carrier protein: dhbB; 2,3-dihydroxybenzoate---[aryl-carrier protein] ligase: ACBO_17340.
Isochorismate <=> Salicylate. Isochorismate <=> Salicylate + Pyruvate (R06602, EC 4.2.99.21). Catalysed by isochorismate pyruvate lyase: ACBO_00320.
Phylloquinol <=> Phylloquinone. Phylloquinone + NADH + H+ <=> Phylloquinol + NAD+ (R03816, EC 1.6.5.2). Catalysed by NAD(P)H dehydrogenase (quinone): ACBO_04390, wrbA; NAD(P)H dehydrogenase (quinone): ACBO_20180.
L-Valine <=> 3-Methyl-2-oxobutanoic acid. L-Valine + Pyruvate <=> 3-Methyl-2-oxobutanoic acid + L-Alanine (R01215, EC 2.6.1.66). Catalysed by alanine-synthesizing transaminase: ACBO_11230.
2-Oxoglutarate <=> Succinyl-CoA. 2-Oxoglutarate + CoA + NAD+ <=> Succinyl-CoA + CO2 + NADH + H+ (R08549, EC 1.2.1.105). Catalysed by 2-oxoglutarate dehydrogenase E1 component: sucA (ACBO_23030); dihydrolipoyl dehydrogenase: pdhD, lpdG; 2-oxoglutarate dehydrogenase E2 component (dihydrolipoamide succinyltransferase): sucB (ACBO_23020).
L-Glutamate <=> 2-Oxoglutarate. 2 L-Glutamate + NADP+ <=> L-Glutamine + 2-Oxoglutarate + NADPH + H+ (R00114, EC 1.4.1.13). Catalysed by glutamate synthase (NADPH) large chain: gltB (ACBO_02920); glutamate synthase (NADPH) small chain: gltD (ACBO_02930).
L-Glutamate <=> L-Glutamyl 5-phosphate. ATP + L-Glutamate <=> ADP + L-Glutamyl 5-phosphate (R00239, EC 2.7.2.11). Catalysed by glutamate 5-kinase: proB (ACBO_20150).
L-Glutamate <=> N-Acetyl-L-glutamate. Acetyl-CoA + L-Glutamate <=> CoA + N-Acetyl-L-glutamate (R00259, EC 2.3.1.1). Catalysed by glutamate N-acetyltransferase / amino-acid N-acetyltransferase: argJ (ACBO_06240); amino-acid N-acetyltransferase: argA (ACBO_30570).
N-Acetyl-L-glutamate <=> N-Acetyl-L-glutamate 5-phosphate. ATP + N-Acetyl-L-glutamate <=> ADP + N-Acetyl-L-glutamate 5-phosphate (R02649, EC 2.7.2.8). Catalysed by acetylglutamate kinase: argB (ACBO_07400).
L-Glutamate + L-Aspartate 4-semialdehyde <=> 2-Oxoglutarate + L-2,4-Diaminobutanoate (R06977, EC 2.6.1.76). Catalysed by diaminobutyrate-2-oxoglutarate transaminase: dat (ACBO_20110).
Links L-2,4-Diaminobutanoate and 1,3-Diaminopropane. L-2,4-Diaminobutanoate <=> 1,3-Diaminopropane + CO2 (R07650, EC 4.1.1.86). Catalysed by L-2,4-diaminobutyrate decarboxylase: ddc (ACBO_20100).
Uroporphyrinogen I <=> Coproporphyrinogen I. Uroporphyrinogen I <=> Coproporphyrinogen I + 4 CO2 (R04972, EC 4.1.1.37). Catalysed by uroporphyrinogen decarboxylase: hemE.
Heme <=> Heme O. Heme + H2O + trans,trans-Farnesyl diphosphate <=> Heme O + Diphosphate (R07411, EC 2.5.1.141). Catalysed by heme o synthase: cyoE (ACBO_18710).
3-Phospho-D-glycerate <=> 3-Phospho-D-glyceroyl phosphate. ATP + 3-Phospho-D-glycerate <=> ADP + 3-Phospho-D-glyceroyl phosphate (R01512, EC 2.7.2.3). Catalysed by phosphoglycerate kinase: pgk (ACBO_14020).
3-Phospho-D-glycerate <=> 3-Phosphonooxypyruvate. 3-Phospho-D-glycerate + NAD+ <=> 3-Phosphonooxypyruvate + NADH + H+ (R01513, EC 1.1.1.95). Catalysed by D-3-phosphoglycerate dehydrogenase / 2-oxoglutarate reductase: serA (ACBO_03280).
L-Serine <=> Pyruvate. L-Serine <=> Pyruvate + Ammonia (R00220, EC 4.3.1.19). Catalysed by threonine dehydratase: ilvA (ACBO_14540).
L-Serine <=> O-Phospho-L-serine. O-Phospho-L-serine + H2O <=> L-Serine + Orthophosphate (R00582, EC 3.1.3.3). Catalysed by phosphoserine phosphatase: serB (ACBO_30290); phosphoserine / homoserine phosphotransferase: thrH.
O-Phospho-L-serine <=> 3-Phosphonooxypyruvate. O-Phospho-L-serine + 2-Oxoglutarate <=> 3-Phosphonooxypyruvate + L-Glutamate (R04173, EC 2.6.1.52). Catalysed by phosphoserine aminotransferase: serC (ACBO_21350).
L-Cystathionine <=> L-Homocysteine. L-Cystathionine + H2O <=> L-Homocysteine + Ammonia + Pyruvate (R01286, EC 4.4.1.13). Catalysed by cysteine-S-conjugate beta-lyase: metC (ACBO_03890).
L-Homocysteine <=> L-Methionine. 5-Methyltetrahydrofolate + L-Homocysteine <=> Tetrahydrofolate + L-Methionine (R00946, EC 2.1.1.13). Catalysed by 5-methyltetrahydrofolate--homocysteine methyltransferase: metH (ACBO_23510).
2-(2'-Methylthio)ethylmalic acid <=> 3-(2'-Methylthio)ethylmalic acid (R08620, EC 4.2.1.170). Catalysed by 3-isopropylmalate/(R)-2-methylmalate dehydratase large subunit: leuC.
2-Oxo-5-methylthiopentanoic acid <=> Homomethionine. 2-Oxo-5-methylthiopentanoic acid + L-Amino acid <=> Homomethionine + 2-Oxo acid (R08622, EC 2.6.1.-). Catalysed by branched-chain amino acid aminotransferase: ilvE.
L-Homocysteine <=> L-Methionine. 5-Methyltetrahydropteroyltri-L-glutamate + L-Homocysteine <=> Tetrahydropteroyltri-L-glutamate + L-Methionine (R04405, EC 2.1.1.14). Catalysed by 5-methyltetrahydropteroyltriglutamate--homocysteine methyltransferase: metE (ACBO_19670).
D-Glycerate <=> 2-Phospho-D-glycerate. D-Glycerate + ATP <=> 2-Phospho-D-glycerate + ADP (R08572, EC 2.7.1.165). Catalysed by glycerate 2-kinase: ACBO_27130.
2-Phospho-D-glycerate <=> Phosphoenolpyruvate. 2-Phospho-D-glycerate <=> Phosphoenolpyruvate + H2O (R00658, EC 4.2.1.11). Catalysed by enolase 1/2/3: eno (ACBO_18040).
2-Phospho-D-glycerate <=> 3-Phospho-D-glycerate (R01518, EC 5.4.2.12). Catalysed by 2,3-bisphosphoglycerate-independent phosphoglycerate mutase: gpmI (ACBO_02100).
Ammonia <=> L-Glutamine. L-Glutamine + H2O <=> L-Glutamate + Ammonia (R00256, EC 6.3.5.5). Catalysed by carbamoyl-phosphate synthase large subunit: carB; carbamoyl-phosphate synthase small subunit: carA.
L-Proline <=> (S)-1-Pyrroline-5-carboxylate. L-Proline + NAD+ <=> (S)-1-Pyrroline-5-carboxylate + NADH + H+ (R01248, EC 1.5.1.2). Catalysed by pyrroline-5-carboxylate reductase: proC (ACBO_25740).
L-Proline <=> (S)-1-Pyrroline-5-carboxylate. L-Proline + NADP+ <=> (S)-1-Pyrroline-5-carboxylate + NADPH + H+ (R01251, EC 1.5.1.2). Catalysed by pyrroline-5-carboxylate reductase: proC.
L-Proline <=> (S)-1-Pyrroline-5-carboxylate. L-Proline + Quinone <=> (S)-1-Pyrroline-5-carboxylate + Hydroquinone (R01253, EC 1.5.5.2). Catalysed by RHH-type transcriptional regulator, proline utilization regulon repressor / proline dehydrogenase / delta 1-pyrroline-5-carboxylate dehydrogenase: putA (ACBO_14190).
ATP + Glycerol <=> ADP + sn-Glycerol 3-phosphate (R00847, EC 2.7.1.30). Catalysed by glycerol kinase: glpK (ACBO_07650).
Links Triacylglycerol and 1,2-Diacyl-sn-glycerol. Triacylglycerol + H2O <=> 1,2-Diacyl-sn-glycerol + Fatty acid (R02250, EC 3.1.1.3). Catalysed by triacylglycerol lipase: lip_1 (ACBO_03200), lip_2 (ACBO_03210).
CDP-diacylglycerol <=> Phosphatidylserine. CDP-diacylglycerol + L-Serine <=> CMP + Phosphatidylserine (R01800, EC 2.7.8.8). Catalysed by CDP-diacylglycerol---serine O-phosphatidyltransferase: pssA (ACBO_04600).
Phosphatidylserine <=> Phosphatidylethanolamine. Phosphatidylserine <=> Phosphatidylethanolamine + CO2 (R02055, EC 4.1.1.65). Catalysed by phosphatidylserine decarboxylase: psd (ACBO_30210).
Phosphatidate <=> CDP-diacylglycerol. CTP + Phosphatidate <=> Diphosphate + CDP-diacylglycerol (R01799, EC 2.7.7.41). Catalysed by phosphatidate cytidylyltransferase: cdsA (ACBO_13760).
Phosphatidylcholine <=> 1,2-Diacyl-sn-glycerol. Phosphatidylcholine + H2O <=> 1,2-Diacyl-sn-glycerol + Choline phosphate (R01312, EC 3.1.4.3). Catalysed by phospholipase C: plcN (ACBO_30460).
1,2-Diacyl-sn-glycerol <=> Phosphatidate. ATP + 1,2-Diacyl-sn-glycerol <=> ADP + Phosphatidate (R02240, EC 2.7.1.107). Catalysed by diacylglycerol kinase (ATP): dgkA (ACBO_09100).
Links Triacylglycerol and 1,2-Diacyl-sn-glycerol. Triacylglycerol + CoA <=> 1,2-Diacyl-sn-glycerol + Acyl-CoA (R02251, EC 2.3.1.20). Catalysed by wax synthase / diacylglycerol O-acyltransferase: ACBO_07930.
Phosphatidylcholine <=> (9Z,12Z,15Z)-Octadecatrienoic acid. Phosphatidylcholine + H2O <=> 1-Acyl-sn-glycero-3-phosphocholine + (9Z,12Z,15Z)-Octadecatrienoic acid (R07859, EC 3.1.1.4). Catalysed by phospholipase A1/A2: pldA (ACBO_14490).
Phosphatidylcholine <=> (9Z,12Z,15Z)-Octadecatrienoic acid. Phosphatidylcholine + H2O <=> 2-Acyl-sn-glycero-3-phosphocholine + (9Z,12Z,15Z)-Octadecatrienoic acid (R07860, EC 3.1.1.32). Catalysed by phospholipase A1/A2: pldA.
Phosphatidylethanolamine <=> 1,2-Diacyl-sn-glycerol. Phosphatidylethanolamine + H2O <=> 1,2-Diacyl-sn-glycerol + Ethanolamine phosphate (R02052, EC 3.1.4.3). Catalysed by phospholipase C: plcN.
ADP <=> ATP. ATP + NDP <=> ADP + Nucleoside triphosphate (R00331, EC 2.7.4.6). Catalysed by nucleoside-diphosphate kinase: ndk (ACBO_26210).
L-Glutamate 5-semialdehyde <=> L-Glutamyl 5-phosphate. L-Glutamate 5-semialdehyde + Orthophosphate + NADP+ <=> L-Glutamyl 5-phosphate + NADPH + H+ (R03313, EC 1.2.1.41). Catalysed by glutamate-5-semialdehyde dehydrogenase: proA (ACBO_26590).
N-Acetyl-L-glutamate 5-semialdehyde <=> N-Acetyl-L-glutamate 5-phosphate. N-Acetyl-L-glutamate 5-semialdehyde + Orthophosphate + NADP+ <=> N-Acetyl-L-glutamate 5-phosphate + NADPH + H+ (R03443, EC 1.2.1.38). Catalysed by N-acetyl-gamma-glutamyl-phosphate reductase: argC (ACBO_14570).
L-Ornithine <=> Putrescine. L-Ornithine <=> Putrescine + CO2 (R00670, EC 4.1.1.17). Catalysed by ornithine decarboxylase: ACBO_17310.
N-Methylputrescine <=> 1-Methylpyrrolinium. N-Methylputrescine + Oxygen + H+ <=> 1-Methylpyrrolinium + Hydrogen peroxide + Ammonia (R04027, EC 1.4.3.21). Catalysed by primary-amine oxidase: tynA.
sn-Glycerol 3-phosphate <=> Glycerone phosphate. sn-Glycerol 3-phosphate + NAD+ <=> Glycerone phosphate + NADH + H+ (R00842, EC 1.1.1.94). Catalysed by glycerol-3-phosphate dehydrogenase (NAD(P)+): gpsA (ACBO_12500).
sn-Glycerol 3-phosphate <=> Glycerone phosphate. sn-Glycerol 3-phosphate + NADP+ <=> Glycerone phosphate + NADPH + H+ (R00844, EC 1.1.1.94). Catalysed by glycerol-3-phosphate dehydrogenase (NAD(P)+): gpsA.
sn-Glycerol 3-phosphate <=> Glycerone phosphate. sn-Glycerol 3-phosphate + FAD <=> Glycerone phosphate + FADH2 (R00848, EC 1.1.5.3). Catalysed by glycerol-3-phosphate dehydrogenase: glpD (ACBO_22710).
sn-Glycerol 3-phosphate <=> 1-Acyl-sn-glycerol 3-phosphate. sn-Glycerol 3-phosphate + Acyl-CoA <=> 1-Acyl-sn-glycerol 3-phosphate + CoA (R00851, EC 2.3.1.15). Catalysed by glycerol-3-phosphate O-acyltransferase: plsB_1 (ACBO_03790), plsB_2 (ACBO_15900).
D-Ribulose 5-phosphate <=> D-Xylulose 5-phosphate (R01529, EC 5.1.3.1). Catalysed by ribulose-phosphate 3-epimerase: rpe (ACBO_06570).
2-Polyprenyl-6-methoxyphenol <=> 2-Polyprenyl-6-methoxy-1,4-benzoquinone. 2-Polyprenyl-6-methoxyphenol + Oxygen <=> 2-Polyprenyl-6-methoxy-1,4-benzoquinone + H2O (R08773, EC 1.14.13.-). Catalysed by 2-octaprenyl-6-methoxyphenol hydroxylase: ubiH.
2-Polyprenyl-6-methoxy-1,4-benzoquinone <=> 2-Polyprenyl-3-methyl-6-methoxy-1,4-benzoquinone. 2-Polyprenyl-6-methoxy-1,4-benzoquinone + S-Adenosyl-L-methionine <=> 2-Polyprenyl-3-methyl-6-methoxy-1,4-benzoquinone + S-Adenosyl-L-homocysteine (R08774). Catalysed by demethylmenaquinone methyltransferase / 2-methoxy-6-polyprenyl-1,4-benzoquinol methylase: ubiE.
2-Polyprenyl-3-methyl-6-methoxy-1,4-benzoquinone <=> 2-Polyprenyl-3-methyl-5-hydroxy-6-methoxy-1,4-benzoquinone. 2-Polyprenyl-3-methyl-6-methoxy-1,4-benzoquinone + Reduced acceptor + Oxygen <=> 2-Polyprenyl-3-methyl-5-hydroxy-6-methoxy-1,4-benzoquinone + Acceptor + H2O (R08775, EC 1.14.13.-). Catalysed by 3-demethoxyubiquinol 3-hydroxylase: coq7.
D-Fructose 1,6-bisphosphate <=> Glycerone phosphate + D-Glyceraldehyde 3-phosphate (R01068, EC 4.1.2.13). Catalysed by fructose-bisphosphate aldolase, class II: fba (ACBO_14040).
D-Glyceraldehyde 3-phosphate <=> Glycerone phosphate (R01015, EC 5.3.1.1). Catalysed by triosephosphate isomerase (TIM): tpiA (ACBO_02490).
D-Glyceraldehyde 3-phosphate <=> 3-Phospho-D-glyceroyl phosphate. D-Glyceraldehyde 3-phosphate + Orthophosphate + NAD+ <=> 3-Phospho-D-glyceroyl phosphate + NADH + H+ (R01061, EC 1.2.1.12). Catalysed by glyceraldehyde 3-phosphate dehydrogenase (phosphorylating): epD (ACBO_11020), gap (ACBO_20210).
D-Glyceraldehyde 3-phosphate + D-Fructose 6-phosphate <=> D-Erythrose 4-phosphate + D-Xylulose 5-phosphate. D-Fructose 6-phosphate + D-Glyceraldehyde 3-phosphate <=> D-Erythrose 4-phosphate + D-Xylulose 5-phosphate (R01067, EC 2.2.1.1). Catalysed by transketolase: tktA (ACBO_13160).
D-Glyceraldehyde 3-phosphate + Sedoheptulose 7-phosphate <=> D-Xylulose 5-phosphate + D-Ribose 5-phosphate. Sedoheptulose 7-phosphate + D-Glyceraldehyde 3-phosphate <=> D-Ribose 5-phosphate + D-Xylulose 5-phosphate (R01641, EC 2.2.1.1). Catalysed by transketolase: tktA.
D-Ribose 5-phosphate <=> 5-Phospho-alpha-D-ribose 1-diphosphate. ATP + D-Ribose 5-phosphate <=> AMP + 5-Phospho-alpha-D-ribose 1-diphosphate (R01049, EC 2.7.6.1). Catalysed by ribose-phosphate pyrophosphokinase: prs (ACBO_08750).
D-Ribose 5-phosphate <=> D-Ribulose 5-phosphate (R01056, EC 5.3.1.6). Catalysed by ribose 5-phosphate isomerase A: rpiA (ACBO_14550).
D-Glyceraldehyde 3-phosphate + Sedoheptulose 7-phosphate <=> D-Erythrose 4-phosphate + D-Fructose 6-phosphate. Sedoheptulose 7-phosphate + D-Glyceraldehyde 3-phosphate <=> D-Erythrose 4-phosphate + D-Fructose 6-phosphate (R08575, EC 2.2.1.2). Catalysed by transaldolase: tal (ACBO_19010).
D-Fructose 6-phosphate <=> D-Fructose 1,6-bisphosphate. D-Fructose 1,6-bisphosphate + H2O <=> D-Fructose 6-phosphate + Orthophosphate (R00762, EC 3.1.3.11). Catalysed by fructose-1,6-bisphosphatase I: fbp_1 (ACBO_21110).
2-Oxoadipate <=> Glutaryl-CoA. 2-Oxoadipate + CoA + NAD+ <=> Glutaryl-CoA + CO2 + NADH + H+ (R01933, EC 1.2.1.-). Catalysed by dihydrolipoyl dehydrogenase: pdhD, lpdG; 2-oxoglutarate dehydrogenase E2 component (dihydrolipoamide succinyltransferase): sucB.
Glutaryl-CoA <=> Crotonoyl-CoA. Glutaryl-CoA + Electron-transferring flavoprotein <=> Crotonoyl-CoA + Reduced electron-transferring flavoprotein + CO2 (R02488, EC 1.3.8.6). Catalysed by glutaryl-CoA dehydrogenase: gcdH (ACBO_16140).
Indole <=> L-Tryptophan. L-Serine + Indole <=> L-Tryptophan + H2O (R00674, EC 4.2.1.20). Catalysed by tryptophan synthase alpha chain: trpA; tryptophan synthase beta chain: trpB, trpB2.
Shikimate <=> 3-Dehydroshikimate. Shikimate + PQQ <=> 3-Dehydroshikimate + PQQH2 (R02415, EC 1.1.5.8). Catalysed by quinate dehydrogenase (quinone): quiA (ACBO_10090), ACBO_10650.
Urea <=> Urea-1-carboxylate. ATP + Urea + HCO3- <=> ADP + Orthophosphate + Urea-1-carboxylate (R00774, EC 6.3.4.6). Catalysed by urea/guanidine carboxylase: ACBO_16320.
Urea-1-carboxylate <=> CO2. Urea-1-carboxylate + H2O <=> 2 CO2 + 2 Ammonia (R00005, EC 3.5.1.54). Catalysed by allophanate hydrolase: ACBO_16250.
Prephenate <=> 3-(4-Hydroxyphenyl)pyruvate. Prephenate + NAD+ <=> 3-(4-Hydroxyphenyl)pyruvate + CO2 + NADH + H+ (R01728, EC 1.3.1.12). Catalysed by cyclohexadieny/prephenate dehydrogenase / 3-phosphoshikimate 1-carboxyvinyltransferase: aroA.
Isocitrate <=> Oxalosuccinate. Isocitrate + NADP+ <=> Oxalosuccinate + NADPH + H+ (R01899, EC 1.1.1.42). Catalysed by isocitrate dehydrogenase: icd2 (ACBO_05590), icd (ACBO_11180).
Oxalosuccinate <=> 2-Oxoglutarate. Oxalosuccinate <=> 2-Oxoglutarate + CO2 (R00268, EC 1.1.1.42). Catalysed by isocitrate dehydrogenase: icd2, icd.
(S)-Malate <=> Fumarate. (S)-Malate <=> Fumarate + H2O (R01082, EC 4.2.1.2). Catalysed by fumarate hydratase, class I: fumA (ACBO_26650); fumarate hydratase, class II: fumC (ACBO_17010).
D-Glucose 1-phosphate <=> alpha-D-Glucose 6-phosphate (R00959, EC 5.4.2.2). Catalysed by phosphomannomutase / phosphoglucomutase: algC.
alpha-D-Glucose 6-phosphate <=> beta-D-Glucose 6-phosphate (R02739, EC 5.3.1.9). Catalysed by glucose-6-phosphate isomerase: pgi (ACBO_00830).
alpha-D-Glucose 6-phosphate <=> beta-D-Fructose 6-phosphate (R02740, EC 5.3.1.9). Catalysed by glucose-6-phosphate isomerase: pgi.
alpha-D-Glucose 6-phosphate <=> D-Fructose 6-phosphate (R13199, EC 5.3.1.9). Catalysed by glucose-6-phosphate isomerase: pgi.
D-Glucose 1-phosphate <=> D-Glucose 6-phosphate (R08639, EC 5.4.2.2). Catalysed by phosphomannomutase / phosphoglucomutase: algC.
D-Glucose <=> D-Glucono-1,5-lactone. D-Glucose + Ubiquinone <=> D-Glucono-1,5-lactone + Ubiquinol (R06620, EC 1.1.5.2). Catalysed by quinoprotein glucose dehydrogenase: gcd (ACBO_25230).
D-Glucose 6-phosphate <=> D-Fructose 6-phosphate (R00771, EC 5.3.1.9). Catalysed by glucose-6-phosphate isomerase: pgi.
1D-myo-Inositol 3-phosphate <=> myo-Inositol. 1D-myo-Inositol 3-phosphate + H2O <=> myo-Inositol + Orthophosphate (R01187, EC 3.1.3.25). Catalysed by myo-inositol-1(or 4)-monophosphatase: suhB (ACBO_03630).
L-Homoserine <=> O-Succinyl-L-homoserine. Succinyl-CoA + L-Homoserine <=> CoA + O-Succinyl-L-homoserine (R01777, EC 2.3.1.46). Catalysed by homoserine O-acetyltransferase/O-succinyltransferase: metX (ACBO_26760).
Succinate <=> Succinyl-CoA. ATP + Succinate + CoA <=> ADP + Orthophosphate + Succinyl-CoA (R00405, EC 6.2.1.5). Catalysed by succinyl-CoA synthetase alpha subunit: sucD (ACBO_22990); succinyl-CoA synthetase beta subunit: sucC (ACBO_23000).
Succinate <=> Fumarate. Quinone + Succinate <=> Hydroquinone + Fumarate (R02164, EC 1.3.5.1). Catalysed by succinate dehydrogenase flavoprotein subunit: sdhA (ACBO_23050); succinate dehydrogenase iron-sulfur subunit: sdhB (ACBO_23040); succinate dehydrogenase cytochrome b subunit: sdhC (ACBO_23070); succinate dehydrogenase membrane anchor subunit: sdhD (ACBO_23060).
Succinate <=> Succinyl-CoA. Succinyl-CoA + Acetate <=> Acetyl-CoA + Succinate (R10343, EC 2.8.3.18). Catalysed by succinyl-CoA:acetate CoA-transferase: cat1_1 (ACBO_16380), cat1_2 (ACBO_28410).
L-Threonine <=> 2-Oxobutanoate. L-Threonine <=> 2-Oxobutanoate + Ammonia (R00996, EC 4.3.1.19). Catalysed by threonine dehydratase: ilvA.
Fe-coproporphyrin III <=> Coproporphyrin III. Fe-coproporphyrin III + 2 H+ <=> Coproporphyrin III + Fe2+ (R11329, EC 4.99.1.9). Catalysed by protoporphyrin/coproporphyrin ferrochelatase: hemH.
Aminofructose 6-phosphate <=> Iminoerythrose 4-phosphate. Aminofructose 6-phosphate + D-Ribose 5-phosphate <=> Iminoerythrose 4-phosphate + Sedoheptulose 7-phosphate (R06590, EC 2.2.1.1). Catalysed by transketolase: tktA.
Cadaverine <=> 5-Aminopentanal. Cadaverine + H2O + Oxygen <=> 5-Aminopentanal + Ammonia + Hydrogen peroxide (R06740, EC 1.4.3.21). Catalysed by primary-amine oxidase: tynA.
AMP <=> ADP. ATP + AMP <=> 2 ADP (R00127, EC 2.7.4.3). Catalysed by adenylate kinase: adk (ACBO_22520).
IMP <=> 1-(5'-Phosphoribosyl)-5-formamido-4-imidazolecarboxamide. IMP + H2O <=> 1-(5'-Phosphoribosyl)-5-formamido-4-imidazolecarboxamide (R01127, EC 3.5.4.10). Catalysed by phosphoribosylaminoimidazolecarboxamide formyltransferase / IMP cyclohydrolase: purH (ACBO_13590).
IMP <=> Xanthosine 5'-phosphate. IMP + NAD+ + H2O <=> Xanthosine 5'-phosphate + NADH + H+ (R01130, EC 1.1.1.205). Catalysed by IMP dehydrogenase: guaB (ACBO_29710).
Xanthosine 5'-phosphate <=> Xanthine. Xanthosine 5'-phosphate + Diphosphate <=> Xanthine + 5-Phospho-alpha-D-ribose 1-diphosphate (R02142, EC 2.4.2.22, 2.4.2.8). Catalysed by hypoxanthine phosphoribosyltransferase: hpt (ACBO_30910); xanthine phosphoribosyltransferase: xpt (ACBO_04430).
Xanthosine 5'-phosphate <=> Xanthosine. Xanthosine 5'-phosphate + H2O <=> Xanthosine + Orthophosphate (R02719, EC 3.1.3.5). Catalysed by 5'/3'-nucleotidase: surE (ACBO_19880).
Xanthosine <=> Xanthine. Xanthosine + Orthophosphate <=> Xanthine + alpha-D-Ribose 1-phosphate (R02297, EC 2.4.2.1). Catalysed by purine/pyrimidine-nucleoside phosphorylase: ACBO_02420.
L-Asparagine <=> L-Aspartate. L-Asparagine + H2O <=> L-Aspartate + Ammonia (R00485, EC 3.5.1.1). Catalysed by L-asparaginase: ansA (ACBO_27310).
Sulfate <=> Adenylyl sulfate. ATP + Sulfate <=> Diphosphate + Adenylyl sulfate (R00529, EC 2.7.7.4). Catalysed by sulfate adenylyltransferase subunit 1: cysNC (ACBO_22890); sulfate adenylyltransferase subunit 2: cysD (ACBO_22900).
Ethanol <=> Acetaldehyde. Ethanol + NADP+ <=> Acetaldehyde + NADPH + H+ (R00746, EC 1.1.1.2). Catalysed by alcohol/geraniol dehydrogenase (NADP+): yjgB (ACBO_00510).
Ethanol <=> Acetaldehyde. Ethanol + NAD+ <=> Acetaldehyde + NADH + H+ (R00754, EC 1.1.1.1). Catalysed by alcohol dehydrogenase: dhaT_2 (ACBO_08530), gbsB (ACBO_18890); S-(hydroxymethyl)glutathione dehydrogenase / alcohol dehydrogenase: adhC (ACBO_16750); alcohol dehydrogenase, propanol-preferring: ACBO_01550; alcohol dehydrogenase: dhaT_1 (ACBO_00970).
5-Phosphoribosylamine <=> 5-Phospho-alpha-D-ribose 1-diphosphate. 5-Phosphoribosylamine + Diphosphate + L-Glutamate <=> L-Glutamine + 5-Phospho-alpha-D-ribose 1-diphosphate + H2O (R01072, EC 2.4.2.14). Catalysed by amidophosphoribosyltransferase: purF (ACBO_12560).
L-Leucine <=> 4-Methyl-2-oxopentanoate. L-Leucine + 2-Oxoglutarate <=> 4-Methyl-2-oxopentanoate + L-Glutamate (R01090, EC 2.6.1.42). Catalysed by branched-chain amino acid aminotransferase: ilvE.
Butanoyl-CoA <=> Crotonoyl-CoA. Butanoyl-CoA + FAD <=> FADH2 + Crotonoyl-CoA (R01175, EC 1.3.8.7). Catalysed by acyl-CoA dehydrogenase: ACBO_16920, acadM (ACBO_17650).
(S)-3-Hydroxybutanoyl-CoA <=> Acetoacetyl-CoA. (S)-3-Hydroxybutanoyl-CoA + NAD+ <=> Acetoacetyl-CoA + NADH + H+ (R01975, EC 1.1.1.35). Catalysed by 3-hydroxyacyl-CoA dehydrogenase / enoyl-CoA hydratase / 3-hydroxybutyryl-CoA epimerase: ACBO_25290; 3-hydroxyacyl-CoA dehydrogenase / enoyl-CoA hydratase / 3-hydroxybutyryl-CoA epimerase / enoyl-CoA isomerase: fadB (ACBO_28880).
N-Acetylornithine <=> N-Acetyl-L-glutamate 5-semialdehyde. N-Acetylornithine + 2-Oxoglutarate <=> N-Acetyl-L-glutamate 5-semialdehyde + L-Glutamate (R02283, EC 2.6.1.11). Catalysed by acetylornithine/N-succinyldiaminopimelate aminotransferase: argD (ACBO_19850).
Long-chain aldehyde <=> Long-chain acyl-CoA. Long-chain aldehyde + CoA + NADP+ <=> Long-chain acyl-CoA + NADPH + H+ (R02620, EC 1.2.1.-). Catalysed by fatty acyl-CoA reductase: ACBO_02650.
Long-chain alcohol <=> Wax ester. Long-chain acyl-CoA + Long-chain alcohol <=> CoA + Wax ester (R13459, EC 2.3.1.75). Catalysed by wax synthase / diacylglycerol O-acyltransferase: ACBO_07930.
(S)-3-Hydroxybutanoyl-CoA <=> Crotonoyl-CoA. (S)-3-Hydroxybutanoyl-CoA <=> Crotonoyl-CoA + H2O (R03026, EC 4.2.1.17). Catalysed by 3-hydroxyacyl-CoA dehydrogenase / enoyl-CoA hydratase / 3-hydroxybutyryl-CoA epimerase: ACBO_25290; 3-hydroxyacyl-CoA dehydrogenase / enoyl-CoA hydratase / 3-hydroxybutyryl-CoA epimerase / enoyl-CoA isomerase: fadB.
(S)-2-Methylbutanoyl-CoA <=> 2-Methylbut-2-enoyl-CoA. (S)-2-Methylbutanoyl-CoA + Acceptor <=> 2-Methylbut-2-enoyl-CoA + Reduced acceptor (R03172, EC 1.3.8.7). Catalysed by acyl-CoA dehydrogenase: ACBO_16920, acadM.
5-Phosphoribosylamine <=> 5'-Phosphoribosylglycinamide. ATP + 5-Phosphoribosylamine + Glycine <=> ADP + Orthophosphate + 5'-Phosphoribosylglycinamide (R04144, EC 6.3.4.13). Catalysed by phosphoribosylamine---glycine ligase: purD (ACBO_13580).
5'-Phosphoribosylglycinamide <=> 5'-Phosphoribosyl-N-formylglycinamide. 10-Formyltetrahydrofolate + 5'-Phosphoribosylglycinamide <=> Tetrahydrofolate + 5'-Phosphoribosyl-N-formylglycinamide (R04325, EC 2.1.2.2). Catalysed by phosphoribosylglycinamide formyltransferase 1: purN (ACBO_21210).
5'-Phosphoribosyl-N-formylglycinamide <=> 2-(Formamido)-N1-(5'-phosphoribosyl)acetamidine. ATP + 5'-Phosphoribosyl-N-formylglycinamide + L-Glutamine + H2O <=> ADP + Orthophosphate + 2-(Formamido)-N1-(5'-phosphoribosyl)acetamidine + L-Glutamate (R04463, EC 6.3.5.3). Catalysed by phosphoribosylformylglycinamidine synthase: purL (ACBO_20940).
2-(Formamido)-N1-(5'-phosphoribosyl)acetamidine <=> Aminoimidazole ribotide. ATP + 2-(Formamido)-N1-(5'-phosphoribosyl)acetamidine <=> ADP + Orthophosphate + Aminoimidazole ribotide (R04208, EC 6.3.3.1). Catalysed by phosphoribosylformylglycinamidine cyclo-ligase: purM (ACBO_21200).
Aminoimidazole ribotide <=> 5-Carboxyamino-1-(5-phospho-D-ribosyl)imidazole. ATP + Aminoimidazole ribotide + HCO3- <=> ADP + Orthophosphate + 5-Carboxyamino-1-(5-phospho-D-ribosyl)imidazole (R07404, EC 6.3.4.18). Catalysed by 5-(carboxyamino)imidazole ribonucleotide synthase: purK (ACBO_30800).
5-Carboxyamino-1-(5-phospho-D-ribosyl)imidazole <=> 1-(5-Phospho-D-ribosyl)-5-amino-4-imidazolecarboxylate (R07405, EC 5.4.99.18). Catalysed by 5-(carboxyamino)imidazole ribonucleotide mutase: purE (ACBO_30810).
1-(5-Phospho-D-ribosyl)-5-amino-4-imidazolecarboxylate <=> 1-(5'-Phosphoribosyl)-5-amino-4-(N-succinocarboxamide)-imidazole. ATP + 1-(5-Phospho-D-ribosyl)-5-amino-4-imidazolecarboxylate + L-Aspartate <=> ADP + Orthophosphate + 1-(5'-Phosphoribosyl)-5-amino-4-(N-succinocarboxamide)-imidazole (R04591, EC 6.3.2.6). Catalysed by phosphoribosylaminoimidazole-succinocarboxamide synthase: purC (ACBO_30370).
1-(5'-Phosphoribosyl)-5-amino-4-(N-succinocarboxamide)-imidazole <=> 1-(5'-Phosphoribosyl)-5-amino-4-imidazolecarboxamide. 1-(5'-Phosphoribosyl)-5-amino-4-(N-succinocarboxamide)-imidazole <=> Fumarate + 1-(5'-Phosphoribosyl)-5-amino-4-imidazolecarboxamide (R04559, EC 4.3.2.2). Catalysed by adenylosuccinate lyase: purB (ACBO_19970).
1-(5'-Phosphoribosyl)-5-amino-4-imidazolecarboxamide <=> 1-(5'-Phosphoribosyl)-5-formamido-4-imidazolecarboxamide. 10-Formyltetrahydrofolate + 1-(5'-Phosphoribosyl)-5-amino-4-imidazolecarboxamide <=> Tetrahydrofolate + 1-(5'-Phosphoribosyl)-5-formamido-4-imidazolecarboxamide (R04560, EC 2.1.2.3). Catalysed by phosphoribosylaminoimidazolecarboxamide formyltransferase / IMP cyclohydrolase: purH.
5'-Phosphoribosylglycinamide <=> 5'-Phosphoribosyl-N-formylglycinamide. Formate + ATP + 5'-Phosphoribosylglycinamide <=> ADP + Orthophosphate + 5'-Phosphoribosyl-N-formylglycinamide (R06974, EC 6.3.1.21). Catalysed by phosphoribosylglycinamide formyltransferase 2: purT (ACBO_11280).
(2S,3S)-3-Hydroxy-2-methylbutanoyl-CoA <=> 2-Methylacetoacetyl-CoA. (2S,3S)-3-Hydroxy-2-methylbutanoyl-CoA + NAD+ <=> 2-Methylacetoacetyl-CoA + NADH + H+ (R04203, EC 1.1.1.35). Catalysed by 3-hydroxyacyl-CoA dehydrogenase / enoyl-CoA hydratase / 3-hydroxybutyryl-CoA epimerase: ACBO_25290; 3-hydroxyacyl-CoA dehydrogenase / enoyl-CoA hydratase / 3-hydroxybutyryl-CoA epimerase / enoyl-CoA isomerase: fadB.
(2S,3S)-3-Hydroxy-2-methylbutanoyl-CoA <=> 2-Methylbut-2-enoyl-CoA. (2S,3S)-3-Hydroxy-2-methylbutanoyl-CoA <=> 2-Methylbut-2-enoyl-CoA + H2O (R04204, EC 4.2.1.17). Catalysed by 3-hydroxyacyl-CoA dehydrogenase / enoyl-CoA hydratase / 3-hydroxybutyryl-CoA epimerase: ACBO_25290; 3-hydroxyacyl-CoA dehydrogenase / enoyl-CoA hydratase / 3-hydroxybutyryl-CoA epimerase / enoyl-CoA isomerase: fadB.
2-Octaprenyl-6-methoxy-1,4-benzoquinone <=> 2-Octaprenyl-3-methyl-6-methoxy-1,4-benzoquinone. 2-Octaprenyl-6-methoxy-1,4-benzoquinone + S-Adenosyl-L-methionine <=> 2-Octaprenyl-3-methyl-6-methoxy-1,4-benzoquinone + S-Adenosyl-L-homocysteine (R04990). Catalysed by demethylmenaquinone methyltransferase / 2-methoxy-6-polyprenyl-1,4-benzoquinol methylase: ubiE.
2-Octaprenyl-3-methyl-5-hydroxy-6-methoxy-1,4-benzoquinone <=> Ubiquinone-8. 2-Octaprenyl-3-methyl-5-hydroxy-6-methoxy-1,4-benzoquinone + S-Adenosyl-L-methionine <=> Ubiquinone-8 + S-Adenosyl-L-homocysteine (R05614, EC 2.1.1.64). Catalysed by 2-polyprenyl-6-hydroxyphenyl methylase / 3-demethylubiquinone-9 3-methyltransferase: ubiG.
UDP-glucose <=> D-Glucose 1-phosphate. UTP + D-Glucose 1-phosphate <=> Diphosphate + UDP-glucose (R00289, EC 2.7.7.9). Catalysed by UTP--glucose-1-phosphate uridylyltransferase: galU (ACBO_00810).
Enzyme N6-(dihydrolipoyl)lysine + NAD+ <=> Enzyme N6-(lipoyl)lysine + NADH + H+ (R07618, EC 1.8.1.4). Catalysed by dihydrolipoyl dehydrogenase: pdhD, lpdG.

The pathway described above: Biosynthesis of secondary metabolites - Acinetobacter bouvetii
KEGG pathway abou01110

Modules complete in this genome
Valine/isoleucine biosynthesis, pyruvate => valine / 2-oxobutanoate => isoleucine (M00019)
Cysteine biosynthesis, serine => cysteine (M00021)
Shikimate pathway, phosphoenolpyruvate + erythrose-4P => chorismate (M00022)
Tryptophan biosynthesis, chorismate => tryptophan (M00023)
Phenylalanine biosynthesis, chorismate => phenylpyruvate => phenylalanine (M00024)
Histidine biosynthesis, PRPP => histidine (M00026)
Tyrosine biosynthesis, chorismate => arogenate => tyrosine (M00040)
Glyoxylate cycle (M00012)
Threonine biosynthesis, aspartate => homoserine => threonine (M00018)
Heme biosynthesis, plants and bacteria, glutamate => heme (M00121)
Leucine biosynthesis, 2-oxoisovalerate => 2-oxoisocaproate (M00432)
Siroheme biosynthesis, glutamyl-tRNA => siroheme (M00846)

Related pathways
Glycolysis / Gluconeogenesis; Citrate cycle (TCA cycle); Pentose phosphate pathway; Ascorbate and aldarate metabolism; Ubiquinone and other terpenoid-quinone biosynthesis; Arginine biosynthesis; Purine metabolism; Alanine, aspartate and glutamate metabolism; Glycine, serine and threonine metabolism; Monobactam biosynthesis; Cysteine and methionine metabolism; Valine, leucine and isoleucine degradation; Valine, leucine and isoleucine biosynthesis; Lysine biosynthesis; Carbapenem biosynthesis; Histidine metabolism; Tryptophan metabolism; Phenylalanine, tyrosine and tryptophan biosynthesis; Novobiocin biosynthesis; Cyanoamino acid metabolism; Starch and sucrose metabolism; Streptomycin biosynthesis; Polyketide sugar unit biosynthesis; Acarbose and validamycin biosynthesis; Glycerophospholipid metabolism; alpha-Linolenic acid metabolism; Glyoxylate and dicarboxylate metabolism; Butanoate metabolism; Riboflavin metabolism; Pantothenate and CoA biosynthesis; Porphyrin metabolism; Terpenoid backbone biosynthesis; Biosynthesis of various plant secondary metabolites; Biosynthesis of siderophore group nonribosomal peptides; Biosynthesis of vancomycin group antibiotics
